Pentose phosphate pathway in Saccharomyces cerevisiae S288C
Subsystem of The Consensus Genome-Scale Metabolic Model of Yeast (hongzhonglu/digital_cell_course), a genome-scale metabolic model of Saccharomyces cerevisiae S288C. It holds 12 reactions and 17 genes.

reaction | equation | compartment | EC | gene rule | PMID
phosphoglucomutase | D-glucose 6-phosphate ⇌ D-glucose 1-phosphate | cytoplasm | 5.4.2.2 | PGM2 [YMR105C] or PGM1 [YKL127W] | 18042468, 8119301
phosphopentomutase | alpha-D-ribose 1-phosphate(2-) ⇌ ribose-5-phosphate | cytoplasm | 5.4.2.2, 5.4.2.7 | PGM1 [YKL127W] or PGM2 [YMR105C] or PRM15 [YMR278W] | -
phosphoribosylpyrophosphate synthetase | ATP + ribose-5-phosphate → AMP + H+ + PRPP | cytoplasm | 2.7.6.1 | (PRS1 [YKL181W] and PRS2 [YER099C]) or (PRS1 [YKL181W] and PRS3 [YHL011C]) or (PRS1 [YKL181W] and PRS4 [YBL068W]) or (PRS2 [YER099C] and PRS5 [YOL061W]) or (PRS4 [YBL068W] and PRS5 [YOL061W]) | 10212224
ribose-5-phosphate isomerase | D-ribulose 5-phosphate ⇌ ribose-5-phosphate | cytoplasm | 5.3.1.6 | RKI1 [YOR095C] | 9763699
transketolase 1 | D-xylulose 5-phosphate + ribose-5-phosphate ⇌ glyceraldehyde 3-phosphate + sedoheptulose 7-phosphate | cytoplasm | 2.2.1.1 | TKL2 [YBR117C] or TKL1 [YPR074C] | 8268320
transketolase 2 | D-erythrose 4-phosphate + D-xylulose 5-phosphate ⇌ D-fructose 6-phosphate + glyceraldehyde 3-phosphate | cytoplasm | 2.2.1.1 | TKL2 [YBR117C] or TKL1 [YPR074C] | -
D-Gluconate:NADP+ 5-oxidoreductase | H+ + NADPH + 5-dehydro-D-gluconate → NADP(+) + D-gluconate | cytoplasm | 1.1.1.-, 1.1.1.69 | - | -
glucose 6-phosphate dehydrogenase | D-glucose 6-phosphate + NADP(+) → 6-O-phosphono-D-glucono-1,5-lactone + H+ + NADPH | cytoplasm | 1.1.1.49 | ZWF1 [YNL241C] | 2269430
6-phosphogluconolactonase | 6-O-phosphono-D-glucono-1,5-lactone + H2O → 6-phospho-D-gluconate + H+ | cytoplasm | 3.1.1.31 | SOL4 [YGR248W] or SOL3 [YHR163W] | 14454532
phosphogluconate dehydrogenase | 6-phospho-D-gluconate + NADP(+) → CO2 + D-ribulose 5-phosphate + NADPH | cytoplasm | 1.1.1.44 | GND2 [YGR256W] or GND1 [YHR183W] | 24626
ribulose 5-phosphate 3-epimerase | D-ribulose 5-phosphate ⇌ D-xylulose 5-phosphate | cytoplasm | 5.1.3.1 | RPE1 [YJL121C] | 9032985
6-phosphogluconate phosphatase | 6-phospho-D-gluconate + H2O → phosphate + D-gluconate | cytoplasm | 3.1.3.-, 3.1.3.2, 3.1.3.29 | - | -

Genes: SOL4, SOL3, ZWF1, PGM2, PGM1, GND2, GND1, PRM15, PRS1, PRS2, PRS3, PRS4, PRS5, RKI1, RPE1, TKL2, TKL1